Starch and sucrose metabolism in Bifidobacterium longum NCC2705
Subsystem of Bifidobacterium longum NCC2705 (ModelSEED/ProjectNotebooks), a genome-scale metabolic model of Bifidobacterium longum NCC2705. It holds 3 reactions and 3 genes.
The model file names no subsystems; reactions are grouped by the subsystem or pathway that their identifiers have in BiGG, VMH, KEGG or MetaCyc, so a group may be only a fragment of its pathway.

- Sucrose + H+ + Phosphate <=> D-Fructose + Glucose-1-phosphate in the cytosol. Sucrose:orthophosphate alpha-D-glucosyltransferase (EC 2.4.1.7), encoded by peg_493.
- 6-Phosphosucrose + H2O <=> D-Fructose + D-glucose-6-phosphate in the cytosol. Sucrose 6-phosphate fructohydrolase (EC 3.2.1.26), encoded by peg_103.
- Glucose-1-phosphate + ATP <=> ADPglucose + PPi in the cytosol. ATP:alpha-D-glucose-1-phosphate adenyltransferase (EC 2.7.7.27), encoded by peg_810.